output_orthofinder_from_UTI89 (PaulineGHG/aucomana): oleate beta-oxidation
Organism: an organism or community that the file does not name
30 reactions and 11 genes.

reaction | equation | compartment | EC | gene rule | PMID
RXN-11662: putative enzyme | (S)-3-hydroxybutanoyl-CoA + NAD+ <-> acetoacetyl-CoA + NADH + H+ | cytosol | - | (ECIAI1_2418) or (ECIAI1_4039) | -
ACETYL-COA-ACETYLTRANSFER-RXN: acetyl-CoA acetyltransferase | 2 acetyl-CoA <-> CoA + acetoacetyl-CoA | cytosol | - | (ECIAI1_2954 and ECIAI1_1489) or (ECIAI1_4038) or (ECIAI1_2419) | -
RXN-12567: putative crotonase | (2E)-hexenoyl-CoA + H2O -> (S)-3-hydroxyhexanoyl-CoA | cytosol | - | ECIAI1_4039 | -
RXN-12570: putative enzyme | (S)-3-hydroxyhexanoyl-CoA + NAD+ <-> 3-oxohexanoyl-CoA + NADH + H+ | cytosol | - | (ECIAI1_2418) or (ECIAI1_4039) | -
RXN-12565: acetyl-CoA acetyltransferase | butanoyl-CoA + acetyl-CoA <-> 3-oxohexanoyl-CoA + CoA | cytosol | - | (ECIAI1_2954 and ECIAI1_1489) or (ECIAI1_4038) or (ECIAI1_2419) | -
RXN-13616: putative crotonase | (2E)-dec-2-enoyl-CoA + H2O -> (S)-3-hydroxydecanoyl-CoA | cytosol | - | ECIAI1_4039 | -
RXN-12490: putative enzyme | (S)-3-hydroxydecanoyl-CoA + NAD+ -> 3-oxodecanoyl-CoA + NADH + H+ | cytosol | - | (ECIAI1_2418) or (ECIAI1_4039) | -
RXN-13617: acetyl-CoA acetyltransferase | 3-oxodecanoyl-CoA + CoA -> octanoyl-CoA + acetyl-CoA | cytosol | - | (ECIAI1_4038) or (ECIAI1_2419) | -
RXN-20678: putative crotonase | (2E)-oct-2-enoyl-CoA + H2O -> (S)-3-hydroxyoctanoyl-CoA | cytosol | - | ECIAI1_4039 | -
RXN-20679: putative enzyme | (S)-3-hydroxyoctanoyl-CoA + NAD+ -> 3-oxooctanoyl-CoA + NADH + H+ | cytosol | - | (ECIAI1_2418) or (ECIAI1_4039) | -
RXN-14277: hexanoyl-CoA C-acyltransferase | CoA + 3-oxooctanoyl-CoA -> hexanoyl-CoA + acetyl-CoA | cytosol | - | (ECIAI1_4038) or (ECIAI1_2419) | -
RXN-9644: long chain fatty acid CoA-ligase | oleate + CoA + ATP -> oleoyl-CoA + AMP + diphosphate | cytosol | - | (ECIAI1_1874) or (ECIAI1_2702) | -
RXN-17775: putative acyl-CoA dehydrogenase | oleoyl-CoA + an oxidized electron-transfer flavoprotein + H+ -> (2E,9Z)-octadecenoyl-CoA + a reduced electron-transfer flavoprotein | cytosol | - | (ECIAI1_0261) or (ECIAI1_4420) | -
RXN-17776: putative crotonase | (2E,9Z)-octadecenoyl-CoA + H2O -> (S)-3-hydroxy-(9Z)-octadecenoyl-CoA | cytosol | - | ECIAI1_4039 | -
RXN-17777: putative enzyme | NAD+ + (S)-3-hydroxy-(9Z)-octadecenoyl-CoA -> NADH + H+ + 3-oxo-(9Z)-octadecenoyl-CoA | cytosol | - | (ECIAI1_2418) or (ECIAI1_4039) | -
RXN-17778: acetyl-CoA acetyltransferase | 3-oxo-(9Z)-octadecenoyl-CoA + CoA -> (7Z)-hexadecenoyl-CoA + acetyl-CoA | cytosol | - | (ECIAI1_4038) or (ECIAI1_2419) | -
RXN-17779: putative acyl-CoA dehydrogenase | (7Z)-hexadecenoyl-CoA + an oxidized electron-transfer flavoprotein + H+ -> (2E,7Z)-hexadecenoyl-CoA + a reduced electron-transfer flavoprotein | cytosol | - | (ECIAI1_0261) or (ECIAI1_4420) | -
RXN-17780: putative crotonase | (2E,7Z)-hexadecenoyl-CoA + H2O -> (S)-3-hydroxy-(7Z)-hexadecenoyl-CoA | cytosol | - | ECIAI1_4039 | -
RXN-17781: putative enzyme | (S)-3-hydroxy-(7Z)-hexadecenoyl-CoA + NAD+ -> 3-oxo-(7Z)-hexadecenoyl-CoA + NADH + H+ | cytosol | - | (ECIAI1_2418) or (ECIAI1_4039) | -
RXN-17782: acetyl-CoA acetyltransferase | 3-oxo-(7Z)-hexadecenoyl-CoA + CoA -> (5Z)-tetradecenoyl-CoA + acetyl-CoA | cytosol | - | (ECIAI1_4038) or (ECIAI1_2419) | -
RXN-17783: putative acyl-CoA dehydrogenase | (5Z)-tetradecenoyl-CoA + an oxidized electron-transfer flavoprotein + H+ -> (2E,5Z)-tetradecenoyl-CoA + a reduced electron-transfer flavoprotein | cytosol | - | (ECIAI1_0261) or (ECIAI1_4420) | -
RXN0-5391: multifunctional protein; 3-hydroxyacyl-CoA dehydrogenase | (2E,5Z)-tetradecenoyl-CoA <-> (3E,5Z)-tetradeca-3,5-dienoyl-CoA | cytosol | - | ECIAI1_4039 | -
RXN0-5390: Acyl-CoA thioesterase II | (3E,5Z)-tetradeca-3,5-dienoyl-CoA + H2O -> H+ + (3E,5Z)-tetradecadienoate + CoA | cytosol | - | ECIAI1_0456 | -
RXN0-5393: putative crotonase | (2E,5Z)-tetradecenoyl-CoA + H2O -> (S)-3-hydroxy-(5Z)-tetradecenoyl-CoA | cytosol | - | ECIAI1_4039 | -
RXN-14393: putative enzyme | (S)-3-hydroxy-(5Z)-tetradecenoyl-CoA + NAD+ -> 3-oxo-(5Z)-tetradecenoyl-CoA + NADH + H+ | cytosol | - | (ECIAI1_2418) or (ECIAI1_4039) | -
RXN-14394: acetyl-CoA acetyltransferase | 3-oxo-(5Z)-tetradecenoyl-CoA + CoA -> (3Z)-dodec-3-enoyl-CoA + acetyl-CoA | cytosol | - | (ECIAI1_4038) or (ECIAI1_2419) | -
RXN-7931: multifunctional protein; 3-hydroxyacyl-CoA dehydrogenase | (3Z)-dodec-3-enoyl-CoA <-> (2E)-dodec-2-enoyl-CoA | cytosol | - | ECIAI1_4039 | -
RXN-20675: putative crotonase | (2E)-dodec-2-enoyl-CoA + H2O -> (S)-3-hydroxydodecanoyl-CoA | cytosol | - | ECIAI1_4039 | -
RXN-20676: putative enzyme | (S)-3-hydroxydodecanoyl-CoA + NAD+ -> 3-oxododecanoyl-CoA + NADH + H+ | cytosol | - | (ECIAI1_2418) or (ECIAI1_4039) | -
RXN-14274: decanoyl-CoA C-acyltransferase | 3-oxododecanoyl-CoA + CoA -> decanoyl-CoA + acetyl-CoA | cytosol | - | (ECIAI1_4038) or (ECIAI1_2419) | -

Genes: ECIAI1_2954, ECIAI1_1489, ECIAI1_4038, ECIAI1_2419, ECIAI1_2418, ECIAI1_4039, ECIAI1_0261, ECIAI1_4420, ECIAI1_1874, ECIAI1_2702, ECIAI1_0456